997879.7 (emmamglass/PATHGENN): D-Alanine metabolism
Organism: Bacteroides fragilis CL03T12C07
3 reactions and 6 genes.
The model file names no subsystems; reactions are grouped by the subsystem or pathway that their identifiers have in BiGG, VMH, KEGG or MetaCyc, so a group may be only a fragment of its pathway.
Identifiers like aps:CFPG_122 are KEGG genes, often of other species, which seem to stand in for this genome's matching genes.

1. ALAR, EC 5.1.1.1
   L-Alanine ⇌ D-Alanine  (cytosol)
   Genes: aps:CFPG_122

2. D-Alanine:poly(ribitol phosphate) ligase (AMP-forming), EC 6.1.1.13
   (Ribitol phosphate)n + ATP + D-Alanine ⇌ O-D-Alanyl-poly(ribitol phosphate) + PPi + AMP + H+  (cytosol)
   Genes: afc:AFAEC_1310 or mbf:BHV42_05980 or bfg:BF638R_3141

3. ALAALAr, EC 6.3.2.4
   ATP + 2 D-Alanine → Ala-Ala + ADP + Phosphate + H+  (cytosol)
   Genes: bfg:BF638R_0500 or hhy:Halhy_2387

Genes: aps:CFPG_122, afc:AFAEC_1310, mbf:BHV42_05980, bfg:BF638R_3141, bfg:BF638R_0500, hhy:Halhy_2387